AGORA2 Streptococcus pneumoniae NP141: Squalene and cholesterol synthesis
Organism: Streptococcus pneumoniae NP141
5 reactions and 5 genes.

1. Hydroxymethylglutaryl CoA synthase (HMGCOAS), EC 2.3.3.10
   CoA + H+ + Hydroxymethylglutaryl-CoA <=> Acetoacetyl-CoA + Acetyl-CoA + H2O  (cytosol)
   Genes: CN74_RS11110

2. Mevalonate Kinase (ATP) Cytosol (MEVK1c)
   ATP + (R)-mevalonate => (R)-5-phosphonatomevalonate(3-) + ADP + H+  (cytosol)
   Genes: CN74_RS08260

3. Phosphomevalonate Kinase, Cytosol (PMEVKc)
   (R)-5-phosphonatomevalonate(3-) + ATP => (R)-5-Diphosphomevalonate + ADP  (cytosol)
   Genes: CN74_RS08250

4. Diphosphomevalonate Decarboxylase, Cytosol (DPMVDc)
   (R)-5-Diphosphomevalonate + ATP => ADP + CO2 + Isopentenyl diphosphate + phosphate  (cytosol)
   Genes: CN74_RS08255

5. Isopentenyl-Diphosphate D-Isomerase (IPDDI), EC 5.3.3.2
   Isopentenyl diphosphate <=> Dimethylallyl diphosphate  (cytosol)
   Genes: CN74_RS08245